Pathway: Glycine, serine and threonine metabolism - Carnobacterium sp. PL17GRE32
KEGG pathway carn00260
Organism: Carnobacterium sp. PL17GRE32 (Prokaryotes > Bacteria > Bacilli > Carnobacterium)
Derived from the reference map by orthology, which does not show that the pathway is active here.
Class: Metabolism > Amino acid metabolism

[Threonine biosynthesis, aspartate => homoserine => threonine (module M00018, complete in this genome)]
(1) L-Aspartate => 4-Phospho-L-aspartate. ATP + L-Aspartate <=> ADP + 4-Phospho-L-aspartate (R00480, EC 2.7.2.4). Catalysed by aspartate kinase: FPV25_00485.
(2) 4-Phospho-L-aspartate => L-Aspartate 4-semialdehyde. L-Aspartate 4-semialdehyde + Orthophosphate + NADP+ <=> 4-Phospho-L-aspartate + NADPH + H+ (R02291, EC 1.2.1.11). Catalysed by aspartate-semialdehyde dehydrogenase: FPV25_02365.
(3) L-Aspartate 4-semialdehyde <=> L-Homoserine. L-Homoserine + NAD+ <=> L-Aspartate 4-semialdehyde + NADH + H+ (R01773, EC 1.1.1.3). Catalysed by homoserine dehydrogenase: FPV25_04630. Alternatively: L-Homoserine + NADP+ <=> L-Aspartate 4-semialdehyde + NADPH + H+ (R01775, EC 1.1.1.3). Catalysed by homoserine dehydrogenase: FPV25_04630.
(4) L-Homoserine => O-Phospho-L-homoserine. ATP + L-Homoserine <=> ADP + O-Phospho-L-homoserine (R01771, EC 2.7.1.39). Catalysed by homoserine kinase: FPV25_04625.
(5) O-Phospho-L-homoserine => L-Threonine. O-Phospho-L-homoserine + H2O <=> L-Threonine + Orthophosphate (R01466, EC 4.2.3.1). Catalysed by threonine synthase: FPV25_02165.

[Serine biosynthesis, glycerate-3P => serine (module M00020, partly present)]
(1) 3-Phospho-D-glycerate <=> 3-Phosphonooxypyruvate. 3-Phospho-D-glycerate + NAD+ <=> 3-Phosphonooxypyruvate + NADH + H+ (R01513, EC 1.1.1.95). Catalysed by D-3-phosphoglycerate dehydrogenase / 2-oxoglutarate reductase: FPV25_07415.
(2) 3-Phosphonooxypyruvate <=> O-Phospho-L-serine. O-Phospho-L-serine + 2-Oxoglutarate <=> 3-Phosphonooxypyruvate + L-Glutamate (R04173, EC 2.6.1.52). Catalysed by phosphoserine aminotransferase: serC (FPV25_07420).
(3) O-Phospho-L-serine => L-Serine. Reaction R00582. No gene is listed for this step.

[Further reactions]
Glycine <=> L-Serine. 5,10-Methylenetetrahydrofolate + Glycine + H2O <=> Tetrahydrofolate + L-Serine (R00945, EC 2.1.2.1). Catalysed by glycine hydroxymethyltransferase: FPV25_00580.
L-Serine => Pyruvate. L-Serine <=> Pyruvate + Ammonia (R00220, EC 4.3.1.19). Catalysed by threonine dehydratase: ilvA (FPV25_03985).
Dihydrolipoylprotein => Lipoylprotein. Dihydrolipoylprotein + NAD+ <=> Lipoylprotein + NADH + H+ (R03815, EC 1.8.1.4). Catalysed by dihydrolipoyl dehydrogenase: lpdA (FPV25_02195).
L-Threonine => 2-Oxobutanoate. L-Threonine <=> 2-Oxobutanoate + Ammonia (R00996, EC 4.3.1.19). Catalysed by threonine dehydratase: ilvA.
D-Serine <=> Pyruvate. D-Serine <=> Pyruvate + Ammonia (R00221, EC 4.3.1.18). Catalysed by D-serine dehydratase: FPV25_00830.
L-Serine => L-Tryptophan. L-Serine + Indoleglycerol phosphate <=> L-Tryptophan + D-Glyceraldehyde 3-phosphate + H2O (R02722, EC 4.2.1.20). Catalysed by tryptophan synthase alpha chain: FPV25_06995; tryptophan synthase beta chain: trpB (FPV25_07000).
D-Glycerate => 2-Phospho-D-glycerate. D-Glycerate + ATP <=> 2-Phospho-D-glycerate + ADP (R08572, EC 2.7.1.165). Catalysed by glycerate 2-kinase: FPV25_07575.
2-Phospho-D-glycerate <=> 3-Phospho-D-glycerate (R01518, EC 5.4.2.11, 5.4.2.12). Catalysed by 2,3-bisphosphoglycerate-dependent phosphoglycerate mutase: gpmA (FPV25_05480); 2,3-bisphosphoglycerate-independent phosphoglycerate mutase: FPV25_01915.

[Other genes on the map]
FPV25_00360: glycine cleavage system protein H [K02437]

[Modules complete in this genome]
Threonine biosynthesis, aspartate => homoserine => threonine (M00018)
